One subsystem of ModelinRefCondition_pgp181_9_c (bgoli/cbmpy-dev), a genome-scale metabolic model of an organism or community that the file does not name: 6 reactions.
The model file names no subsystems; reactions are grouped by the subsystem or pathway that their identifiers have in BiGG, VMH, KEGG or MetaCyc, so a group may be only a fragment of its pathway.

1. adenylyl-sulfate kinase, EC 2.7.1.25
   ATP + Adenosine 5'-phosphosulfate => ADP + H+ + 3'-Phosphoadenylyl sulfate  (cytosol)

2. phosphoadenylyl-sulfate reductase (thioredoxin), EC 1.8.4.8
   3'-Phosphoadenylyl sulfate + Reduced thioredoxin => 2 H+ + Adenosine 3',5'-bisphosphate + Sulfite + Oxidized thioredoxin  (cytosol)

3. 3',5'-bisphosphate nucleotidase, EC 3.1.3.7, 3.1.3.97
   H2O + Adenosine 3',5'-bisphosphate => Phosphate + AMP  (cytosol)

4. Alanyl aminopeptidase (cys-gly), EC 3.4.11.1, 3.4.11.2, 3.4.11.23
   Cys-Gly + H2O => Glycine + L-Cysteine  (cytosol)

5. cysteine transaminase, EC 2.6.1.1, 2.6.1.3
   2-Oxoglutarate + L-Cysteine <=> L-Glutamate + Mercaptopyruvate  (cytosol)

6. cysteine synthase, EC 2.5.1.47, 2.5.1.65
   O-Acetyl-L-serine + Hydrogen sulfide => H+ + Acetate + L-Cysteine  (cytosol)

Subsystem: Cysteine Metabolism